One subsystem of HS_578T (SysBioChalmers/EnzymeConstrained_humanModels), a genome-scale metabolic model of Homo sapiens: 29 reactions and 5 genes.

reaction | equation | compartment | EC | gene rule | PMID
HMR_2152 | acetyl-[ACP] + malonyl-[ACP] => [ACP] + acetoacetyl-[ACP] + CO2 | cytosol | 2.3.1.85, 2.3.1.179 | OXSM or FASN | 11750882, 4452359, 6137188, 7567999, 7834997, 8962082
HMR_2153 | acetoacetyl-[ACP] + H+ + NADPH => (R)-3-hydroxybutanoyl-[ACP] + NADP+ | cytosol | 2.3.1.85, 2.3.1.86, 1.1.1.100 | FASN | 11750882, 4452359, 6137188, 7567999, 7834997, 8962082
HMR_2154 | (R)-3-hydroxybutanoyl-[ACP] => but-2-enoyl-[ACP] + H2O | cytosol | 2.3.1.85, 4.2.1.59 | FASN | 6137188, 8962082
HMR_2155 | but-2-enoyl-[ACP] + H+ + NADPH => butyryl-[ACP] + NADP+ | cytosol | 2.1.3.85, 1.3.1.39 | PECR or MECR or FASN | -
HMR_2156 | butyryl-[ACP] + malonyl-[ACP] => [ACP] + 3-oxohexanoyl-[ACP] + CO2 | cytosol | 2.3.1.85, 2.3.1.41, 2.3.1.179 | OXSM or FASN | 11750882, 4452359, 6137188, 7567999, 7834997, 8962082
HMR_2157 | 3-oxohexanoyl-[ACP] + H+ + NADPH => D-3-hydroxyhexanoyl-[ACP] + NADP+ | cytosol | 2.3.1.85, 2.3.1.86, 1.1.1.100 | FASN | 11750882, 4452359, 6137188, 7567999, 7834997, 8962082
HMR_2158 | D-3-hydroxyhexanoyl-[ACP] => (2E)-hexenoyl-[ACP] + H2O | cytosol | 2.3.1.85, 4.2.1.59 | FASN | 7567999
HMR_2159 | (2E)-hexenoyl-[ACP] + H+ + NADPH => hexanoyl-[ACP] + NADP+ | cytosol | 2.3.1.85, 1.3.1.39 | FASN | 7567999
HMR_2160 | hexanoyl-[ACP] + malonyl-[ACP] => [ACP] + 3-oxooctanoyl-[ACP] + CO2 | cytosol | 2.3.1.85, 2.3.1.41, 2.3.1.179 | OXSM or FASN | 11750882, 4452359, 6137188, 7567999, 7834997, 8962082
HMR_2161 | 3-oxooctanoyl-[ACP] + H+ + NADPH => (R)-3-hydroxyoctanoyl-[ACP] + NADP+ | cytosol | 2.3.1.85, 2.3.1.86, 1.1.1.100 | FASN | 11750882, 4452359, 6137188, 7567999, 7834997, 8962082
HMR_2162 | (R)-3-hydroxyoctanoyl-[ACP] => (2E)-octenoyl-[ACP] + H2O | cytosol | 2.3.1.85, 4.2.1.59 | FASN | 7567999
HMR_2163 | (2E)-octenoyl-[ACP] + H+ + NADPH => NADP+ + octanoyl-[ACP] | cytosol | 2.3.1.85, 1.3.1.39 | FASN | 7567999
HMR_2164 | malonyl-[ACP] + octanoyl-[ACP] => [ACP] + 3-oxodecanoyl-[ACP] + CO2 | cytosol | 2.3.1.85, 2.3.1.41, 2.3.1.179 | OXSM or FASN | 11750882, 4452359, 6137188, 7567999, 7834997, 8962082
HMR_2165 | 3-oxodecanoyl-[ACP] + H+ + NADPH => (R)-3-hydroxydecanoyl-[ACP] + NADP+ | cytosol | 2.3.1.85, 2.3.1.86, 1.1.1.100 | FASN | 11750882, 4452359, 6137188, 7567999, 7834997, 8962082
HMR_2166 | (R)-3-hydroxydecanoyl-[ACP] => (2E)-decenoyl-[ACP] + H2O | cytosol | 2.3.1.85, 4.2.1.59 | FASN | 7567999
HMR_2167 | (2E)-decenoyl-[ACP] + H+ + NADPH => decanoyl-[ACP] + NADP+ | cytosol | 2.3.1.85, 1.3.1.39 | FASN | 7567999
HMR_2168 | decanoyl-[ACP] + malonyl-[ACP] => [ACP] + 3-oxododecanoyl-[ACP] + CO2 | cytosol | 2.3.1.85, 2.3.1.41, 2.3.1.179 | OXSM or FASN | 11750882, 4452359, 6137188, 7567999, 7834997, 8962082
HMR_2169 | 3-oxododecanoyl-[ACP] + H+ + NADPH => D-3-hydroxydodecanoyl-[ACP] + NADP+ | cytosol | 2.3.1.85, 2.3.1.86, 1.1.1.100 | FASN | 11750882, 4452359, 6137188, 7567999, 7834997, 8962082
HMR_2170 | D-3-hydroxydodecanoyl-[ACP] => (2E)-dodecenoyl-[ACP] + H2O | cytosol | 2.3.1.85, 4.2.1.59 | FASN | 7567999
HMR_2171 | (2E)-dodecenoyl-[ACP] + H+ + NADPH => dodecanoyl-[ACP] + NADP+ | cytosol | 2.3.1.85, 1.3.1.39 | FASN | 7567999
HMR_2173 | dodecanoyl-[ACP] + malonyl-[ACP] => [ACP] + 3-oxotetradecanoyl-[ACP] + CO2 | cytosol | 2.3.1.85, 2.3.1.41, 2.3.1.179 | OXSM or FASN | 11750882, 4452359, 6137188, 7567999, 7834997, 8962082
HMR_2174 | 3-oxotetradecanoyl-[ACP] + H+ + NADPH => HMA + NADP+ | cytosol | 2.3.1.85, 2.3.1.86, 1.1.1.100 | FASN | 11750882, 4452359, 6137188, 7567999, 7834997, 8962082
HMR_2175 | HMA => (2E)-tetradecenoyl-[ACP] + H2O | cytosol | 2.3.1.85, 4.2.1.59 | FASN | 7567999
HMR_2176 | (2E)-tetradecenoyl-[ACP] + H+ + NADPH => NADP+ + tetradecanoyl-[ACP] | cytosol | 2.3.1.85, 1.3.1.39 | FASN | 7567999
HMR_2178 | malonyl-[ACP] + tetradecanoyl-[ACP] => [ACP] + 3-oxohexadecanoyl-[ACP] + CO2 | cytosol | 2.3.1.85, 2.3.1.41, 2.3.1.179 | OXSM or FASN | 11750882, 4452359, 6137188, 7567999, 7834997, 8962082
HMR_2179 | 3-oxohexadecanoyl-[ACP] + H+ + NADPH => (R)-3-hydroxypalmitoyl-[ACP] + NADP+ | cytosol | 2.3.1.85, 2.3.1.86, 1.1.1.100 | FASN | 11750882, 4452359, 6137188, 7567999, 7834997, 8962082
HMR_2180 | (R)-3-hydroxypalmitoyl-[ACP] => (2E)-hexadecenoyl-[ACP] + H2O | cytosol | 2.3.1.85, 4.2.1.59 | FASN | 7567999
HMR_2181 | (2E)-hexadecenoyl-[ACP] + H+ + NADPH => hexadecanoyl-[ACP] + NADP+ | cytosol | 2.3.1.85, 1.3.1.39 | FASN | 7567999
HMR_4156 | acetyl-CoA + ATP + HCO3- => ADP + H+ + malonyl-CoA + Pi | cytosol | 6.4.1.2 | ACACA | 7732023, 16854592, 18455495, 10677481, 16721829, 17126822, 235695, 24055, 6116153, 6116159, 6116163, 6138355, 9099716

Subsystem: Fatty acid biosynthesis (even-chain)